Taurine and hypotaurine metabolism - Brucella canis SVA13
KEGG pathway bcas00430
Organism: Brucella canis SVA13 (Prokaryotes > Bacteria > Alphaproteobacteria > Brucella)
Genes are placed on KEGG's reference pathway by orthology. The organism may not use every step.
Class: Metabolism > Metabolism of other amino acids

[Reactions]
* Acetyl phosphate <=> Acetate. ATP + Acetate <=> ADP + Acetyl phosphate (R00315, EC 2.7.2.1). Catalysed by acetate kinase: DA85_12325.
* L-Glutamate => 2-Oxoglutarate. L-Glutamate + NAD+ + H2O <=> 2-Oxoglutarate + Ammonia + NADH + H+ (R00243, EC 1.4.1.2). Catalysed by glutamate dehydrogenase: DA85_08720.
